One subsystem of blankName (saracardoso/Metabolic_Models), a genome-scale metabolic model of Homo sapiens: 33 reactions and 47 genes.

1. MAR01568, EC 1.2.1.4, 1.2.1.5
   acetaldehyde + H2O + NAD+ -> acetate + 2 H+ + NADH  (cytosol)
   Genes: ALDH3B1 or ALDH3A1 or ALDH3B2 or ALDH1A3
   Evidence: PMID 11790142, 2060039, 2549038, 4387261, 8155713, 8328987
   Rhea 25295, 25294; KEGG R00710; MetaNetX MNXR95749 Closed in the default model.

2. MAR04087, EC 1.1.1.38, 1.1.1.39
   malate + NAD+ -> CO2 + NADH + pyruvate  (mitochondria)
   Genes: ME2 or ME3
   Evidence: PMID 15989682, 16171388, 4407365, 4778267, 7757881, 8106447
   KEGG R00214; MetaNetX MNXR101446 Closed in the default model.

3. MAR04143, EC 6.4.1.1
   ATP + HCO3- + pyruvate -> ADP + H+ + OAA + Pi  (mitochondria)
   Genes: PC
   Evidence: PMID 12437512, 7918683
   Rhea 20845, 20844; KEGG R00344; MetaNetX MNXR102391

4. MAR04103, EC 4.1.1.32
   GTP + OAA -> CO2 + GDP + PEP  (mitochondria)
   Genes: PCK2
   Evidence: PMID 11851336, 14505680, 728402, 8325643, 8645161
   Rhea 10389, 10388; KEGG R00431; MetaNetX MNXR102487

5. MAR04280, EC 1.1.1.27
   H+ + NADH + pyruvate -> L-lactate + NAD+  (mitochondria)
   Genes: LDHB or LDHA or UEVLD or LDHC or LDHAL6A or LDHAL6B
   Evidence: PMID 12042361, 17045662, 7449128, 9927705, 18253497
   KEGG R00703; MetaNetX MNXR101040 Closed in the default model.

6. MAR04089, EC 1.1.1.38, 1.1.1.40
   malate + NADP+ -> CO2 + NADPH + pyruvate  (cytosol)
   Genes: RWDD2A or ME1
   Evidence: PMID 15989682, 16171388, 1935931, 4407365, 4778267, 7757881, 8106447
   KEGG R00216; MetaNetX MNXR101443 Closed in the default model.

7. MAR08512, EC 1.1.2.4
   D-lactate + NAD+ <-> H+ + NADH + pyruvate  (cytosol)
   Genes: LDHD
   KEGG R00704; MetaNetX MNXR101037

8. MAR04091, EC 1.1.1.38, 1.1.1.40
   malate + NADP+ -> CO2 + NADPH + pyruvate  (mitochondria)
   Genes: ME2 or ME3
   Evidence: PMID 15989682, 16171388, 1935931, 4407365, 4778267, 7757881, 8106447
   KEGG R00216; MetaNetX MNXR101443 Closed in the default model.

9. MAR04093, EC 3.1.2.1
   acetyl-CoA + H2O -> acetate + CoA + H+  (cytosol)
   Genes: ACOT12
   Evidence: PMID 11322891, 12545200, 16951743, 34392, 6151837, 7696329
   Rhea 20290, 20289; KEGG R00227; MetaNetX MNXR95363 Closed in the default model.

10. MAR04095, EC 3.1.2.1
   acetyl-CoA + H2O -> acetate + CoA + H+  (mitochondria)
   Genes: ACOT12
   Evidence: PMID 11322891, 12545200, 16951743, 34392, 6151837, 7696329
   Rhea 20290, 20289; KEGG R00227; MetaNetX MNXR95363 Closed in the default model.

11. MAR04101, EC 4.1.1.32
   GTP + OAA -> CO2 + GDP + PEP  (cytosol)
   Genes: PCK1
   Evidence: PMID 11851336, 14505680, 728402, 8325643, 8645161
   Rhea 10389, 10388; KEGG R00431; MetaNetX MNXR102487 Closed in the default model.

12. MAR04193, EC 2.7.1.40
   CDP + H+ + PEP -> CTP + pyruvate  (cytosol)
   Genes: PKM or PKLR
   Evidence: PMID 1009117, 7154942
   Rhea 56954, 56952; KEGG R00572; MetaNetX MNXR103373 Closed in the default model.

13. MAR08498
   acetone + H+ + NADPH + O2 -> H2O + hydroxyacetone + NADP+  (cytosol)
   Genes: CYP2E1
   MetaNetX MNXR95423 Closed in the default model.

14. MAR08499
   H+ + hydroxyacetone + NADPH + O2 -> 2 H2O + methylglyoxal + NADP+  (cytosol)
   Genes: CYP2E1
   MetaNetX MNXR95422 Closed in the default model.

15. MAR03853, EC 4.4.1.5
   GSH + methylglyoxal -> (R)-S-lactoylglutathione  (cytosol)
   Genes: GLO1 or GLOD4
   Rhea 19071, 19069; KEGG R02530; MetaNetX MNXR100355 Closed in the default model.

16. MAR03857, EC 3.1.2.6
   (R)-S-lactoylglutathione + H2O -> D-lactate + GSH + H+  (cytosol)
   Genes: HAGH or HAGHL
   KEGG R01736; MetaNetX MNXR100353 Closed in the default model.

17. MAR03859, EC 1.1.2.4
   D-lactate [cytosol] + 2 ferricytochrome C [mitochondria] -> 2 ferrocytochrome C [mitochondria] + 2 H+ [cytosol] + pyruvate [cytosol]
   Genes: LDHD or CYB5D1
   KEGG R00197; MetaNetX MNXR106428 Closed in the default model.

18. MAR08502, EC 1.1.1.1
   (R)-S-lactoylglutathione + H+ + NADH -> D-lactaldehyde + GSH + NAD+  (cytosol)
   Genes: ADHFE1 or ADH6 or ADH1A or ADH7 or ADH1B or ADH5 or ADH4 or ADH1C
   KEGG R03082; MetaNetX MNXR101009 Closed in the default model.

19. MAR08504, EC 1.2.1.3
   D-lactaldehyde + H2O + NAD+ -> D-lactate + 2 H+ + NADH  (cytosol)
   Genes: ALDH3A2 or ALDH2 or ALDH1B1 or ALDH9A1 or ALDH7A1
   KEGG R01735; MetaNetX MNXR101019 Closed in the default model.

20. MAR08509, EC 1.1.1.21, 1.1.1.2
   D-lactaldehyde + H+ + NADPH -> NADP+ + propane-1,2-diol  (cytosol)
   Genes: AKR7A2 or AKR1B1 or AKR1A1
   MetaNetX MNXR103108

21. MAR08507
   NAD+ + propane-1,2-diol -> D-lactaldehyde + H+ + NADH  (cytosol)
   Genes: ADHFE1 or ADH6 or PTGR3 or ADH1A or ADH7 or ADH1B or ADH5 or ADH4 or ADH1C
   MetaNetX MNXR95713 Closed in the default model.

22. MAR08508
   NAD+ + propane-1,2-diol -> H+ + lactaldehyde + NADH  (cytosol)
   Genes: ADHFE1 or ADH6 or PTGR3 or ADH1A or ADH7 or ADH1B or ADH5 or ADH4 or ADH1C
   MetaNetX MNXR95714 Closed in the default model.

23. MAR03855, EC 1.1.1.21
   H+ + lactaldehyde + NADPH -> NADP+ + propane-1,2-diol  (cytosol)
   Genes: AKR1B1 or AKR1B10
   KEGG R02577; MetaNetX MNXR107414 Closed in the default model.

24. MAR08503, EC 1.2.1.4, 1.2.1.5
   H2O + lactaldehyde + NAD+ -> 2 H+ + L-lactate + NADH  (cytosol)
   Genes: ALDH3B1 or ALDH3A2 or ALDH3A1 or ALDH3B2 or ALDH9A1 or ALDH7A1 or ALDH1A3
   MetaNetX MNXR101018 Closed in the default model.

25. MAR08514, EC 1.1.2.4
   2 ferricytochrome C [mitochondria] + L-lactate [cytosol] -> 2 ferrocytochrome C [mitochondria] + 2 H+ [cytosol] + pyruvate [cytosol]
   Genes: LDHD or CYB5D1
   KEGG R00196 Closed in the default model.

26. MAR03854, EC 1.1.1.21
   H+ + methylglyoxal + NADH -> lactaldehyde + NAD+  (cytosol)
   Genes: AKR1B1 or AKR1B10
   KEGG R02531; MetaNetX MNXR95715 Closed in the default model.

27. MAR08497, EC 1.1.1.21, 1.1.1.2
   H+ + methylglyoxal + NADPH -> hydroxyacetone + NADP+  (cytosol)
   Genes: AKR7A2 or AKR1B1 or AKR1A1
   Rhea 27988, 27986; KEGG R02528; MetaNetX MNXR95788

28. MAR08500, EC 1.1.1.21, 1.1.1.2
   H+ + hydroxyacetone + NADPH -> NADP+ + propane-1,2-diol  (cytosol)
   Genes: AKR7A2 or AKR1B1 or AKR1A1
   MetaNetX MNXR95789

29. MAR08501, EC 1.1.1.79, 1.1.1.81
   H+ + methylglyoxal + NADPH -> D-lactaldehyde + NADP+  (cytosol)
   Genes: GRHPR
   MetaNetX MNXR101007

30. MAR08506, EC 1.2.1.3
   H2O + lactaldehyde + NAD+ -> 2 H+ + L-lactate + NADH  (mitochondria)
   Genes: ALDH3A2 or ALDH2 or ALDH1B1 or ALDH9A1 or ALDH7A1
   MetaNetX MNXR101018 Closed in the default model.

31. MAR08511, EC 3.1.2.6
   (R)-S-lactoylglutathione + H2O -> D-lactate + GSH + H+  (mitochondria)
   Genes: HAGH or HAGHL
   KEGG R01736; MetaNetX MNXR100353 Closed in the default model.

32. MAR08516
   DHAP -> methylglyoxal + Pi  (cytosol)
   Genes: AUH
   Rhea 17938, 17937; KEGG R01016; MetaNetX MNXR101551 Closed in the default model.

33. MAR08517, EC 4.2.3.3
   GAP -> methylglyoxal + Pi  (cytosol)
   KEGG R01016; MetaNetX MNXR101551, MNXR101552 Closed in the default model.

Genes: ALDH3B1, ALDH3A1, ALDH3B2, ALDH1A3, GLO1, GLOD4, AKR1B1, AKR1B10, HAGH, HAGHL, LDHD, CYB5D1, ME2, ME3, RWDD2A, ME1, ACOT12, PCK1, PCK2, PC, PKM, PKLR, AKR7A2, AKR1A1, CYP2E1, GRHPR, ADHFE1, ADH6, ADH1A, ADH7, ADH1B, ADH5, ADH4, ADH1C, ALDH3A2, ALDH9A1, ALDH7A1, ALDH2, ALDH1B1, PTGR3, AUH, LDHB, LDHA, UEVLD, LDHC, LDHAL6A, LDHAL6B

Subsystem: Pyruvate metabolism